One subsystem of AGORA2 Enterococcus faecalis ERV72, a genome-scale metabolic model of Enterococcus faecalis ERV72, version 2.01: 5 reactions and 6 genes.

- CMP-N-acetyl-beta-neuraminate(2-) + ganglioside GM1 <-> CMP + GD1b + H+ in the cytosol. GD1b synthase, encoded by HMPREF1339_RS15800.
- N-Acetyl-D-galactosaminyl-1,4-beta-N-acetylneuraminyl-2,3-alpha-D- galactosyl-1,4-beta-D-glucosylceramide + CMP-N-acetyl-beta-neuraminate(2-) <-> CMP + GD2 + H+ in the cytosol. GD2 synthase, encoded by HMPREF1339_RS15800.
- CMP-N-acetyl-beta-neuraminate(2-) + GT1a <-> CMP + GQ1 + H+ in the cytosol. GQ1 synthase, encoded by HMPREF1339_RS15800.
- CMP-N-acetyl-beta-neuraminate(2-) + N-acetylneuraminosyl-D-galactosyl-N-acetyl-D-galactosaminyl-(N-acetylneuraminosyl)-D-galactosyl-D-glucosylceramide dianion <-> CMP + GT1b + H+ in the cytosol. GT1b synthase, encoded by HMPREF1339_RS15800.
- GT1b + H2O -> N-acetylneuraminate + GD1b in the cytosol. Sialidase, Cytosol (Neu2), encoded by HMPREF1339_RS15615 or WP_010715114.1 or HMPREF1339_RS14155 or HMPREF1339_RS11035 or HMPREF1339_RS14130.

Subsystem: O-glycan degradation